One subsystem of GCA_023347275.1 (dienerlab/2026_strain_course), a genome-scale metabolic model of an organism or community that the file does not name: 10 reactions and 4 genes.

- 3 H2O + GTP -> PPi + 3 H+ + Formate + 2,5-Diamino-6-(5'-phosphoribosylamino)-4-pyrimidineone in the cytosol. GTP 7,8-8,9-dihydrolase (diphosphate-forming) (EC 3.5.4.25), encoded by CP094468_1_411.
- H2O + H+ + 2,5-Diamino-6-(5'-phosphoribosylamino)-4-pyrimidineone -> NH3 + 5-Amino-6--5-phosphoribosylaminouracil in the cytosol. 2,5-Diamino-6-hydroxy-4-(5-phosphoribosylamino)-pyrimidine 2-aminohydrolase (EC 3.5.4.26), encoded by CP094468_1_413.
- NADP + 5-Amino-6--5-phosphoribitylaminouracil <-> H+ + NADPH + 5-Amino-6--5-phosphoribosylaminouracil in the cytosol. 5-amino-6-(5-phosphoribitylamino)uracil:NADP+ 1'-oxidoreductase (EC 1.1.1.193), encoded by CP094468_1_413.
- D-Ribulose5-phosphate -> H+ + Formate + 3-4-dihydroxy-2-butanone4-phosphate in the cytosol. D-ribulose 5-phosphate formate-lyase (L-3,4-dihydroxybutan-2-one 4-phosphate-forming) (EC 4.1.99.12), encoded by CP094468_1_411.
- 4--1-D-Ribitylamino-5-aminouracil + 3-4-dihydroxy-2-butanone4-phosphate <-> 2 H2O + Phosphate + H+ + 6-7-Dimethyl-8--1-D-ribityllumazine in the cytosol. 5-amino-6-(D-ribitylamino)uracil butanedionetransferase (EC 2.5.1.78), encoded by CP094468_1_410.
- H+ + 2 6-7-Dimethyl-8--1-D-ribityllumazine -> Riboflavin + 4--1-D-Ribitylamino-5-aminouracil in the cytosol. 6,7-Dimethyl-8-(1-D-ribityl)lumazine:6,7-dimethyl-8-(1-D-ribityl)lumazine 2,3-butanediyltransferase (EC 2.5.1.9), encoded by CP094468_1_412.
- Riboflavin + ATP -> H+ + ADP + FMN in the cytosol. ATP:riboflavin 5'-phosphotransferase (EC 2.7.1.26), no gene assigned.
- ATP + FMN <-> PPi + FAD in the cytosol. ATP:FMN adenylyltransferase (EC 2.7.7.2), no gene assigned.
- H2O + H+ + 2,5-diamino-6-ribitylamino-4(3H)-pyrimidinone 5'-phosphate -> NH3 + 5-Amino-6--5-phosphoribitylaminouracil in the cytosol. 2,5-diamino-6-ribitylamino-4(3H)-pyrimidinone 5'-phosphate deaminase (EC 3.5.4.26), encoded by CP094468_1_413.
- H2O + 5-Amino-6--5-phosphoribitylaminouracil -> Phosphate + 4--1-D-Ribitylamino-5-aminouracil in the cytosol. pyrimidine phosphatase (EC 3.1.3.104), no gene assigned.

Subsystem: flavin biosynthesis I (bacteria and plants)